Path2Models BMID000000140855: N-Glycan biosynthesis
Organism: Capnocytophaga canimorsus (strain 5)
1 reaction and 2 genes.
The model assigns no subsystems; reactions are grouped by the KEGG pathway of their KEGG reaction, so a group may be only a fragment of its pathway. Arrows are two-way because the pipeline did not curate directions.

1. GDPmannose:dolichyl-phosphate O-beta-D-mannosyltransferase (MNXR59218_i), EC 2.4.1.83
   H(+) + GDP-alpha-D-mannose + Dolichyl phosphate <-> Dolichyl phosphate D-mannose + GDP(2-)  (intracellular)
   Genes: Ccan_03120 or Ccan_23560